# Fructose and mannose metabolism - Corynebacterium glutamicum ATCC 21831
KEGG pathway cgj00051
Organism: Corynebacterium glutamicum ATCC 21831 (Prokaryotes > Bacteria > Actinomycetota > Corynebacterium)
Derived from the reference map by orthology, which does not show that the pathway is active here.
Class: Metabolism > Carbohydrate metabolism

[GDP-Man biosynthesis, Fru-6P => GDP-Man (module M01000, complete in this genome)]
1) D-Fructose 6-phosphate <=> D-Mannose 6-phosphate. D-Mannose 6-phosphate <=> D-Fructose 6-phosphate (R00772, EC 5.3.1.8). Catalysed by mannose-6-phosphate isomerase: AR0_02295.
2) D-Mannose 6-phosphate <=> D-Mannose 1-phosphate (R01818, EC 5.4.2.8). Catalysed by phosphomannomutase: manB (AR0_02210), AR0_04020, manB (AR0_04305).
3) D-Mannose 1-phosphate => GDP-mannose. GTP + D-Mannose 1-phosphate <=> Diphosphate + GDP-mannose (R00885, EC 2.7.7.13). Catalysed by mannose-1-phosphate guanylyltransferase: AR0_04285.

[Further reactions]
- D-Fructose 6-phosphate => D-Fructose 1,6-bisphosphate. ATP + D-Fructose 6-phosphate <=> ADP + D-Fructose 1,6-bisphosphate (R00756, EC 2.7.1.11). Catalysed by ATP-dependent phosphofructokinase / diphosphate-dependent phosphofructokinase: AR0_06750.
- D-Fructose 1,6-bisphosphate => D-Fructose 6-phosphate. D-Fructose 1,6-bisphosphate + H2O <=> D-Fructose 6-phosphate + Orthophosphate (R00762, EC 3.1.3.11). Catalysed by fructose-1,6-bisphosphatase II: glpX (AR0_05595).
- D-Fructose 6-phosphate <=> D-Fructose 1,6-bisphosphate. Diphosphate + D-Fructose 6-phosphate <=> Orthophosphate + D-Fructose 1,6-bisphosphate (R00764, EC 2.7.1.90). Catalysed by ATP-dependent phosphofructokinase / diphosphate-dependent phosphofructokinase: AR0_06750.
- D-Fructose 1,6-bisphosphate <=> D-Glyceraldehyde 3-phosphate. D-Fructose 1,6-bisphosphate <=> Glycerone phosphate + D-Glyceraldehyde 3-phosphate (R01068, EC 4.1.2.13). Catalysed by fructose-bisphosphate aldolase, class II: AR0_13420.
- D-Glyceraldehyde 3-phosphate <=> Glycerone phosphate (R01015, EC 5.3.1.1). Catalysed by triosephosphate isomerase (TIM): AR0_08435.
- D-Fructose 1-phosphate <=> Glycerone phosphate + D-Glyceraldehyde (R02568, EC 4.1.2.13). Catalysed by fructose-bisphosphate aldolase, class II: AR0_13420.
- D-Fructose 1-phosphate => D-Fructose 1,6-bisphosphate. ATP + D-Fructose 1-phosphate <=> ADP + D-Fructose 1,6-bisphosphate (R13203, EC 2.7.1.56). Catalysed by 1-phosphofructokinase: AR0_09105, AR0_09120.
- D-Fructose => D-Fructose 1-phosphate. Protein N(pi)-phospho-L-histidine + D-Fructose <=> Protein histidine + D-Fructose 1-phosphate (R03232, EC 2.7.1.202). Catalysed by fructose PTS system EIIBC or EIIC component: AR0_09125.
- D-Allose 6-phosphate <=> D-Allulose 6-phosphate (R09030, EC 5.3.1.6). Catalysed by ribose 5-phosphate isomerase B: AR0_11610.
- Mannitol <=> D-Fructose. Mannitol + NAD+ <=> D-Fructose + NADH + H+ (R00868, EC 1.1.1.67). Catalysed by mannitol 2-dehydrogenase: AR0_00845.

[Modules complete in this genome]
- GDP-Man biosynthesis, Fru-6P => GDP-Man (M01000)
